A KEGG organism pathway
Organism: Reichenbachiella carrageenanivorans (Prokaryotes > Bacteria > Bacteroidota > Reichenbachiella) (part 1 of 2)
Genes are placed on KEGG's reference pathway by orthology. The organism may not use every step.

## Reaction sequence 1
Step 1: Pyruvate <=> (S)-2-Acetolactate. (S)-2-Acetolactate + CO2 <=> 2 Pyruvate (R00226, EC 2.2.1.6). Catalysed by acetolactate synthase I/II/III large subunit: N7E81_13105, ilvB (N7E81_17925); acetolactate synthase I/III small subunit: ilvN (N7E81_17920).
Step 2: (S)-2-Acetolactate <=> 3-Hydroxy-3-methyl-2-oxobutanoic acid (R05071, EC 1.1.1.86). Catalysed by ketol-acid reductoisomerase: ilvC (N7E81_18875).
Step 3: 3-Hydroxy-3-methyl-2-oxobutanoic acid <=> (R)-2,3-Dihydroxy-3-methylbutanoate. (R)-2,3-Dihydroxy-3-methylbutanoate + NADP+ <=> 3-Hydroxy-3-methyl-2-oxobutanoic acid + NADPH + H+ (R04440, EC 1.1.1.86). Catalysed by ketol-acid reductoisomerase: ilvC.
  Alternative to steps 2-3: (S)-2-Acetolactate => (R)-2,3-Dihydroxy-3-methylbutanoate. (R)-2,3-Dihydroxy-3-methylbutanoate + NADP+ <=> (S)-2-Acetolactate + NADPH + H+ (R04439, EC 1.1.1.86). Catalysed by ketol-acid reductoisomerase: ilvC.
Step 4: (R)-2,3-Dihydroxy-3-methylbutanoate <=> 3-Methyl-2-oxobutanoic acid. (R)-2,3-Dihydroxy-3-methylbutanoate <=> 3-Methyl-2-oxobutanoic acid + H2O (R04441, EC 4.2.1.9). Catalysed by dihydroxy-acid dehydratase: ilvD (N7E81_17930).
Step 5: 3-Methyl-2-oxobutanoic acid <=> L-Valine. L-Valine + 2-Oxoglutarate <=> 3-Methyl-2-oxobutanoic acid + L-Glutamate (R01214, EC 2.6.1.42). Catalysed by branched-chain amino acid aminotransferase: N7E81_11560, N7E81_17935.
Step 6: New starting compound: 2-Oxobutanoate <=> (S)-2-Aceto-2-hydroxybutanoate. Pyruvate + 2-Oxobutanoate <=> (S)-2-Aceto-2-hydroxybutanoate + CO2 (R08648, EC 2.2.1.6). Catalysed by acetolactate synthase I/II/III large subunit: N7E81_13105, ilvB; acetolactate synthase I/III small subunit: ilvN.
Step 7: (S)-2-Aceto-2-hydroxybutanoate <=> (R)-3-Hydroxy-3-methyl-2-oxopentanoate (R05069, EC 1.1.1.86). Catalysed by ketol-acid reductoisomerase: ilvC.
Step 8: (R)-3-Hydroxy-3-methyl-2-oxopentanoate <=> (R)-2,3-Dihydroxy-3-methylpentanoate. (R)-2,3-Dihydroxy-3-methylpentanoate + NADP+ <=> (R)-3-Hydroxy-3-methyl-2-oxopentanoate + NADPH + H+ (R05068, EC 1.1.1.86). Catalysed by ketol-acid reductoisomerase: ilvC.
Step 9: (R)-2,3-Dihydroxy-3-methylpentanoate <=> (S)-3-Methyl-2-oxopentanoic acid. (R)-2,3-Dihydroxy-3-methylpentanoate <=> (S)-3-Methyl-2-oxopentanoic acid + H2O (R05070, EC 4.2.1.9). Catalysed by dihydroxy-acid dehydratase: ilvD.
Step 10: (S)-3-Methyl-2-oxopentanoic acid <=> L-Isoleucine. L-Isoleucine + 2-Oxoglutarate <=> (S)-3-Methyl-2-oxopentanoic acid + L-Glutamate (R02199, EC 2.6.1.42). Catalysed by branched-chain amino acid aminotransferase: N7E81_11560, N7E81_17935.

## Reaction sequence 2
Step 1: 5-Phospho-alpha-D-ribose 1-diphosphate <=> 1-(5-Phospho-D-ribosyl)-ATP. 1-(5-Phospho-D-ribosyl)-ATP + Diphosphate <=> ATP + 5-Phospho-alpha-D-ribose 1-diphosphate (R01071, EC 2.4.2.17). Catalysed by ATP phosphoribosyltransferase: hisG (N7E81_05435).
Step 2: 1-(5-Phospho-D-ribosyl)-ATP <=> Phosphoribosyl-AMP. 1-(5-Phospho-D-ribosyl)-ATP + H2O <=> Phosphoribosyl-AMP + Diphosphate (R04035, EC 3.6.1.31). Catalysed by phosphoribosyl-AMP cyclohydrolase / phosphoribosyl-ATP pyrophosphohydrolase: hisIE (N7E81_05400).
Step 3: Phosphoribosyl-AMP <=> 5-(5-Phospho-D-ribosylaminoformimino)-1-(5-phosphoribosyl)-imidazole-4-carboxamide. Phosphoribosyl-AMP + H2O <=> 5-(5-Phospho-D-ribosylaminoformimino)-1-(5-phosphoribosyl)-imidazole-4-carboxamide (R04037, EC 3.5.4.19). Catalysed by phosphoribosyl-AMP cyclohydrolase / phosphoribosyl-ATP pyrophosphohydrolase: hisIE.
Step 4: 5-(5-Phospho-D-ribosylaminoformimino)-1-(5-phosphoribosyl)-imidazole-4-carboxamide <=> N-(5'-Phospho-D-1'-ribulosylformimino)-5-amino-1-(5''-phospho-D-ribosyl)-4-imidazolecarboxamide (R04640, EC 5.3.1.16). Catalysed by phosphoribosylformimino-5-aminoimidazole carboxamide ribotide isomerase: hisA (N7E81_05410), N7E81_06225.
Step 5: N-(5'-Phospho-D-1'-ribulosylformimino)-5-amino-1-(5''-phospho-D-ribosyl)-4-imidazolecarboxamide <=> D-erythro-1-(Imidazol-4-yl)glycerol 3-phosphate. N-(5'-Phospho-D-1'-ribulosylformimino)-5-amino-1-(5''-phospho-D-ribosyl)-4-imidazolecarboxamide + L-Glutamine <=> D-erythro-1-(Imidazol-4-yl)glycerol 3-phosphate + 1-(5'-Phosphoribosyl)-5-amino-4-imidazolecarboxamide + L-Glutamate (R04558, EC 4.3.2.10). Catalysed by imidazole glycerol-phosphate synthase subunit HisF: hisF (N7E81_05405); imidazole glycerol-phosphate synthase subunit HisH: hisH (N7E81_05415).
Step 6: D-erythro-1-(Imidazol-4-yl)glycerol 3-phosphate <=> 3-(Imidazol-4-yl)-2-oxopropyl phosphate. D-erythro-1-(Imidazol-4-yl)glycerol 3-phosphate <=> 3-(Imidazol-4-yl)-2-oxopropyl phosphate + H2O (R03457, EC 4.2.1.19). Catalysed by imidazoleglycerol-phosphate dehydratase / histidinol-phosphatase: hisB (N7E81_05420).
Step 7: 3-(Imidazol-4-yl)-2-oxopropyl phosphate <=> L-Histidinol phosphate. L-Histidinol phosphate + 2-Oxoglutarate <=> 3-(Imidazol-4-yl)-2-oxopropyl phosphate + L-Glutamate (R03243, EC 2.6.1.9). Catalysed by histidinol-phosphate aminotransferase: hisC (N7E81_05425).
Step 8: L-Histidinol phosphate <=> L-Histidinol. L-Histidinol phosphate + H2O <=> L-Histidinol + Orthophosphate (R03013, EC 3.1.3.15). Catalysed by imidazoleglycerol-phosphate dehydratase / histidinol-phosphatase: hisB.
Step 9: L-Histidinol <=> L-Histidinal. L-Histidinol + NAD+ <=> L-Histidinal + NADH + H+ (R03012, EC 1.1.1.23). Catalysed by histidinol dehydrogenase: hisD (N7E81_05430).
Step 10: L-Histidinal <=> L-Histidine. L-Histidinal + H2O + NAD+ <=> L-Histidine + NADH + H+ (R01163, EC 1.1.1.23). Catalysed by histidinol dehydrogenase: hisD.

## Reaction sequence 3
Step 1: L-Glutamate <=> L-Glutamyl-tRNA(Glu). tRNA(Glu) + L-Glutamate + ATP <=> L-Glutamyl-tRNA(Glu) + Diphosphate + AMP (R05578, EC 6.1.1.17). Catalysed by glutamyl-tRNA synthetase: gltX (N7E81_06490).
Step 2: L-Glutamyl-tRNA(Glu) <=> (S)-4-Amino-5-oxopentanoate. L-Glutamyl-tRNA(Glu) + NADPH + H+ <=> (S)-4-Amino-5-oxopentanoate + tRNA(Glu) + NADP+ (R04109, EC 1.2.1.70). Catalysed by glutamyl-tRNA reductase: hemA (N7E81_04700).
Step 3: (S)-4-Amino-5-oxopentanoate <=> 5-Aminolevulinate. 5-Aminolevulinate <=> (S)-4-Amino-5-oxopentanoate (R02272, EC 5.4.3.8). Catalysed by glutamate-1-semialdehyde 2,1-aminomutase: hemL (N7E81_09785).
Step 4: 5-Aminolevulinate <=> Porphobilinogen. 2 5-Aminolevulinate <=> Porphobilinogen + 2 H2O (R00036, EC 4.2.1.24). Catalysed by porphobilinogen synthase: hemB (N7E81_03920).
Step 5: Porphobilinogen <=> Hydroxymethylbilane. 4 Porphobilinogen + H2O <=> Hydroxymethylbilane + 4 Ammonia (R00084, EC 2.5.1.61). Catalysed by hydroxymethylbilane synthase: hemC (N7E81_04170).
Step 6: Hydroxymethylbilane <=> Uroporphyrinogen III. Hydroxymethylbilane <=> Uroporphyrinogen III + H2O (R03165, EC 4.2.1.75). Catalysed by uroporphyrinogen-III synthase: N7E81_03455.
Step 7: Uroporphyrinogen III <=> Coproporphyrinogen III. Uroporphyrinogen III <=> Coproporphyrinogen III + 4 CO2 (R03197, EC 4.1.1.37). Catalysed by uroporphyrinogen decarboxylase: hemE (N7E81_13325).
Step 8: Coproporphyrinogen III <=> Protoporphyrinogen IX. Coproporphyrinogen III + Oxygen <=> Protoporphyrinogen IX + 2 CO2 + 2 H2O (R03220, EC 1.3.3.3). Catalysed by coproporphyrinogen III oxidase: hemF (N7E81_09595). Alternatively: Coproporphyrinogen III + 2 S-Adenosyl-L-methionine <=> Protoporphyrinogen IX + 2 CO2 + 2 L-Methionine + 2 5'-Deoxyadenosine (R06895, EC 1.3.98.3). Catalysed by oxygen-independent coproporphyrinogen III oxidase: hemN (N7E81_14115).
Step 9: Protoporphyrinogen IX => Protoporphyrin. Protoporphyrinogen IX + 3 Acceptor <=> Protoporphyrin + 3 Reduced acceptor (R12605, EC 1.3.99.-). Catalysed by protoporphyrinogen IX oxidase: N7E81_15920.
Step 10: Protoporphyrin <=> Heme. Protoporphyrin + Fe2+ <=> Heme + 2 H+ (R00310, EC 4.98.1.1). Catalysed by protoporphyrin/coproporphyrin ferrochelatase: hemH (N7E81_04290).

## Reaction sequence 4
Step 1: D-Glyceraldehyde 3-phosphate + Pyruvate <=> 1-Deoxy-D-xylulose 5-phosphate. Pyruvate + D-Glyceraldehyde 3-phosphate <=> 1-Deoxy-D-xylulose 5-phosphate + CO2 (R05636, EC 2.2.1.7). Catalysed by 1-deoxy-D-xylulose-5-phosphate synthase: dxs (N7E81_05865).
Step 2: 1-Deoxy-D-xylulose 5-phosphate <=> 2-C-Methyl-D-erythritol 4-phosphate. 2-C-Methyl-D-erythritol 4-phosphate + NADP+ <=> 1-Deoxy-D-xylulose 5-phosphate + NADPH + H+ (R05688, EC 1.1.1.267). Catalysed by 1-deoxy-D-xylulose-5-phosphate reductoisomerase: N7E81_11340.
Step 3: 2-C-Methyl-D-erythritol 4-phosphate <=> 4-(Cytidine 5'-diphospho)-2-C-methyl-D-erythritol. 2-C-Methyl-D-erythritol 4-phosphate + CTP <=> 4-(Cytidine 5'-diphospho)-2-C-methyl-D-erythritol + Diphosphate (R05633, EC 2.7.7.60). Catalysed by 2-C-methyl-D-erythritol 4-phosphate cytidylyltransferase: N7E81_00185.
Step 4: 4-(Cytidine 5'-diphospho)-2-C-methyl-D-erythritol <=> 2-Phospho-4-(cytidine 5'-diphospho)-2-C-methyl-D-erythritol. 4-(Cytidine 5'-diphospho)-2-C-methyl-D-erythritol + ATP <=> 2-Phospho-4-(cytidine 5'-diphospho)-2-C-methyl-D-erythritol + ADP (R05634, EC 2.7.1.148). Catalysed by 4-diphosphocytidyl-2-C-methyl-D-erythritol kinase: ispE (N7E81_17980).
Step 5: 2-Phospho-4-(cytidine 5'-diphospho)-2-C-methyl-D-erythritol <=> 2-C-Methyl-D-erythritol 2,4-cyclodiphosphate. 2-Phospho-4-(cytidine 5'-diphospho)-2-C-methyl-D-erythritol <=> 2-C-Methyl-D-erythritol 2,4-cyclodiphosphate + CMP (R05637, EC 4.6.1.12). Catalysed by 2-C-methyl-D-erythritol 2,4-cyclodiphosphate synthase: ispF (N7E81_04465).
Step 6: 2-C-Methyl-D-erythritol 2,4-cyclodiphosphate <=> 1-Hydroxy-2-methyl-2-butenyl 4-diphosphate. 2-C-Methyl-D-erythritol 2,4-cyclodiphosphate + 2 Reduced ferredoxin <=> 1-Hydroxy-2-methyl-2-butenyl 4-diphosphate + H2O + 2 Oxidized ferredoxin (R08689, EC 1.17.7.1). Catalysed by (E)-4-hydroxy-3-methylbut-2-enyl-diphosphate synthase: ispG (N7E81_02185). Alternatively: 1-Hydroxy-2-methyl-2-butenyl 4-diphosphate + H2O + Oxidized flavodoxin <=> 2-C-Methyl-D-erythritol 2,4-cyclodiphosphate + Reduced flavodoxin (R10859, EC 1.17.7.3). Catalysed by (E)-4-hydroxy-3-methylbut-2-enyl-diphosphate synthase: ispG.
Step 7: 1-Hydroxy-2-methyl-2-butenyl 4-diphosphate <=> Isopentenyl diphosphate. 1-Hydroxy-2-methyl-2-butenyl 4-diphosphate + 2 Reduced ferredoxin + 2 H+ <=> Isopentenyl diphosphate + 2 Oxidized ferredoxin + H2O (R05884, EC 1.17.7.4). Catalysed by 4-hydroxy-3-methylbut-2-en-1-yl diphosphate reductase: N7E81_04430.
Step 8: Isopentenyl diphosphate <=> Dimethylallyl diphosphate (R01123, EC 5.3.3.2). Catalysed by isopentenyl-diphosphate Delta-isomerase: idi (N7E81_12850).

## Reaction sequence 5
Step 1: L-Aspartate <=> 4-Phospho-L-aspartate. ATP + L-Aspartate <=> ADP + 4-Phospho-L-aspartate (R00480, EC 2.7.2.4). Catalysed by aspartate kinase: N7E81_02815; bifunctional aspartokinase / homoserine dehydrogenase 1: N7E81_17900.
Step 2: 4-Phospho-L-aspartate <=> L-Aspartate 4-semialdehyde. L-Aspartate 4-semialdehyde + Orthophosphate + NADP+ <=> 4-Phospho-L-aspartate + NADPH + H+ (R02291, EC 1.2.1.11). Catalysed by aspartate-semialdehyde dehydrogenase: N7E81_06160.
Step 3: L-Aspartate 4-semialdehyde <=> (2S,4S)-4-Hydroxy-2,3,4,5-tetrahydrodipicolinate. L-Aspartate 4-semialdehyde + Pyruvate <=> (2S,4S)-4-Hydroxy-2,3,4,5-tetrahydrodipicolinate + H2O (R10147, EC 4.3.3.7). Catalysed by 4-hydroxy-tetrahydrodipicolinate synthase: dapA (N7E81_15875).
Step 4: (2S,4S)-4-Hydroxy-2,3,4,5-tetrahydrodipicolinate <=> 2,3,4,5-Tetrahydrodipicolinate. 2,3,4,5-Tetrahydrodipicolinate + NAD+ + H2O <=> (2S,4S)-4-Hydroxy-2,3,4,5-tetrahydrodipicolinate + NADH + H+ (R04198, EC 1.17.1.8). Catalysed by 4-hydroxy-tetrahydrodipicolinate reductase: dapB (N7E81_14350). Alternatively: 2,3,4,5-Tetrahydrodipicolinate + NADP+ + H2O <=> (2S,4S)-4-Hydroxy-2,3,4,5-tetrahydrodipicolinate + NADPH + H+ (R04199, EC 1.17.1.8). Catalysed by 4-hydroxy-tetrahydrodipicolinate reductase: dapB.
Step 5: 2,3,4,5-Tetrahydrodipicolinate <=> LL-2,6-Diaminoheptanedioate. LL-2,6-Diaminoheptanedioate + 2-Oxoglutarate <=> 2,3,4,5-Tetrahydrodipicolinate + L-Glutamate + H2O (R07613, EC 2.6.1.83). Catalysed by LL-diaminopimelate aminotransferase: N7E81_12655.
Step 6: LL-2,6-Diaminoheptanedioate <=> meso-2,6-Diaminoheptanedioate (R02735, EC 5.1.1.7). Catalysed by diaminopimelate epimerase: dapF (N7E81_06570).
Step 7: meso-2,6-Diaminoheptanedioate <=> L-Lysine. meso-2,6-Diaminoheptanedioate <=> L-Lysine + CO2 (R00451, EC 4.1.1.20). Catalysed by diaminopimelate decarboxylase: lysA (N7E81_02340).

## Reaction sequence 6
Step 1: Chorismate <=> Anthranilate. Chorismate + Ammonia <=> Anthranilate + Pyruvate + H2O (R00985, EC 4.1.3.27). Catalysed by anthranilate synthase component I: N7E81_16305; anthranilate synthase component II: N7E81_16300. Alternatively: Chorismate + L-Glutamine <=> Anthranilate + Pyruvate + L-Glutamate (R00986, EC 4.1.3.27). Catalysed by anthranilate synthase component I: N7E81_16305; anthranilate synthase component II: N7E81_16300.
Step 2: Anthranilate <=> N-(5-Phospho-D-ribosyl)anthranilate. N-(5-Phospho-D-ribosyl)anthranilate + Diphosphate <=> Anthranilate + 5-Phospho-alpha-D-ribose 1-diphosphate (R01073, EC 2.4.2.18). Catalysed by anthranilate phosphoribosyltransferase: trpD (N7E81_16295).
Step 3: N-(5-Phospho-D-ribosyl)anthranilate <=> 1-(2-Carboxyphenylamino)-1-deoxy-D-ribulose 5-phosphate (R03509, EC 5.3.1.24). Catalysed by phosphoribosylanthranilate isomerase: N7E81_14655, N7E81_16285.
Step 4: 1-(2-Carboxyphenylamino)-1-deoxy-D-ribulose 5-phosphate <=> Indoleglycerol phosphate. 1-(2-Carboxyphenylamino)-1-deoxy-D-ribulose 5-phosphate <=> Indoleglycerol phosphate + CO2 + H2O (R03508, EC 4.1.1.48). Catalysed by indole-3-glycerol phosphate synthase: trpC (N7E81_16290).
Step 5: Indoleglycerol phosphate <=> L-Tryptophan. L-Serine + Indoleglycerol phosphate <=> L-Tryptophan + D-Glyceraldehyde 3-phosphate + H2O (R02722, EC 4.2.1.20). Catalysed by tryptophan synthase alpha chain: trpA (N7E81_16275); tryptophan synthase beta chain: trpB (N7E81_16280).

## Reaction sequence 7
Step 1: L-Aspartate <=> 4-Phospho-L-aspartate. Reaction R00480 (N7E81_02815, N7E81_17900), as in step 1 of reaction sequence 5.
Step 2: 4-Phospho-L-aspartate <=> L-Aspartate 4-semialdehyde. Reaction R02291 (N7E81_06160), as in step 2 of reaction sequence 5.
Step 3: L-Aspartate 4-semialdehyde <=> L-Homoserine. L-Homoserine + NAD+ <=> L-Aspartate 4-semialdehyde + NADH + H+ (R01773, EC 1.1.1.3). Catalysed by homoserine dehydrogenase: N7E81_08405; bifunctional aspartokinase / homoserine dehydrogenase 1: N7E81_17900. Alternatively: L-Homoserine + NADP+ <=> L-Aspartate 4-semialdehyde + NADPH + H+ (R01775, EC 1.1.1.3). Catalysed by homoserine dehydrogenase: N7E81_08405; bifunctional aspartokinase / homoserine dehydrogenase 1: N7E81_17900.
Step 4: L-Homoserine <=> O-Phospho-L-homoserine. ATP + L-Homoserine <=> ADP + O-Phospho-L-homoserine (R01771, EC 2.7.1.39). Catalysed by homoserine kinase: N7E81_17895.
Step 5: O-Phospho-L-homoserine <=> L-Threonine. O-Phospho-L-homoserine + H2O <=> L-Threonine + Orthophosphate (R01466, EC 4.2.3.1). Catalysed by threonine synthase: thrC (N7E81_17885).

## Reaction sequence 8
Step 1: 3-Methyl-2-oxobutanoic acid + Acetyl-CoA <=> alpha-Isopropylmalate. alpha-Isopropylmalate + CoA <=> Acetyl-CoA + 3-Methyl-2-oxobutanoic acid + H2O (R01213, EC 2.3.3.13). Catalysed by 2-isopropylmalate synthase: N7E81_17960.
Step 2: alpha-Isopropylmalate <=> (2R,3S)-3-Isopropylmalate. alpha-Isopropylmalate <=> 2-Isopropylmaleate + H2O (R03968, EC 4.2.1.33). Catalysed by 3-isopropylmalate/(R)-2-methylmalate dehydratase large subunit: leuC (N7E81_17955); 3-isopropylmalate/(R)-2-methylmalate dehydratase small subunit: leuD (N7E81_17950). Then: (2R,3S)-3-Isopropylmalate <=> 2-Isopropylmaleate + H2O (R04001, EC 4.2.1.33). Catalysed by 3-isopropylmalate/(R)-2-methylmalate dehydratase large subunit: leuC; 3-isopropylmalate/(R)-2-methylmalate dehydratase small subunit: leuD.
Step 3: (2R,3S)-3-Isopropylmalate => 4-Methyl-2-oxopentanoate. (2R,3S)-3-Isopropylmalate + NAD+ <=> (2S)-2-Isopropyl-3-oxosuccinate + NADH + H+ (R04426, EC 1.1.1.85). Catalysed by 3-isopropylmalate dehydrogenase: leuB (N7E81_17940). Then: 4-Methyl-2-oxopentanoate + CO2 <=> (2S)-2-Isopropyl-3-oxosuccinate (R01652). Non-enzymatic.

## Reaction sequence 9
Step 1: D-Glucose 1-phosphate <=> dTDP-glucose. dTTP + D-Glucose 1-phosphate <=> Diphosphate + dTDP-glucose (R02328, EC 2.7.7.24). Catalysed by glucose-1-phosphate thymidylyltransferase: rfbA (N7E81_05845).
Step 2: dTDP-glucose <=> dTDP-4-oxo-6-deoxy-D-glucose. dTDP-glucose <=> dTDP-4-oxo-6-deoxy-D-glucose + H2O (R06513, EC 4.2.1.46). Catalysed by dTDP-glucose 4,6-dehydratase: N7E81_05835, rfbB (N7E81_06775).
Step 3: dTDP-4-oxo-6-deoxy-D-glucose <=> dTDP-4-dehydro-beta-L-rhamnose (R06514, EC 5.1.3.13). Catalysed by dTDP-4-dehydrorhamnose 3,5-epimerase: N7E81_04745, rfbC (N7E81_05840).
Step 4: dTDP-4-dehydro-beta-L-rhamnose <=> dTDP-L-rhamnose. dTDP-L-rhamnose + NADP+ <=> dTDP-4-dehydro-beta-L-rhamnose + NADPH + H+ (R02777, EC 1.1.1.133). Catalysed by dTDP-4-dehydrorhamnose reductase: rfbD (N7E81_03850).

## Reaction sequence 10
Step 1: Dimethylallyl diphosphate + Isopentenyl diphosphate <=> Geranyl diphosphate. Dimethylallyl diphosphate + Isopentenyl diphosphate <=> Diphosphate + Geranyl diphosphate (R01658, EC 2.5.1.1). Catalysed by geranylgeranyl diphosphate synthase, type II: N7E81_04940.
Step 2: Geranyl diphosphate + Isopentenyl diphosphate <=> trans,trans-Farnesyl diphosphate. Geranyl diphosphate + Isopentenyl diphosphate <=> Diphosphate + trans,trans-Farnesyl diphosphate (R02003, EC 2.5.1.10). Catalysed by geranylgeranyl diphosphate synthase, type II: N7E81_04940.
Step 3: trans,trans-Farnesyl diphosphate + Isopentenyl diphosphate <=> Geranylgeranyl diphosphate. trans,trans-Farnesyl diphosphate + Isopentenyl diphosphate <=> Diphosphate + Geranylgeranyl diphosphate (R02061, EC 2.5.1.29). Catalysed by geranylgeranyl diphosphate synthase, type II: N7E81_04940.

## Reaction sequence 11 (genes listed for only part of it)
Step 1: Chorismate <=> Isochorismate (R01717, EC 5.4.4.2). Catalysed by isochorismate synthase: N7E81_16400.
Step 2: Isochorismate <=> 2-Succinyl-5-enolpyruvyl-6-hydroxy-3-cyclohexene-1-carboxylate. Isochorismate + 2-Oxoglutarate <=> 2-Succinyl-5-enolpyruvyl-6-hydroxy-3-cyclohexene-1-carboxylate + CO2 (R08165, EC 2.2.1.9). Catalysed by 2-succinyl-5-enolpyruvyl-6-hydroxy-3-cyclohexene-1-carboxylate synthase: menD (N7E81_16405).
Step 3: 2-Succinyl-5-enolpyruvyl-6-hydroxy-3-cyclohexene-1-carboxylate <=> (1R,6R)-6-Hydroxy-2-succinylcyclohexa-2,4-diene-1-carboxylate. Reaction R08166. No gene is listed for this step.
Step 4: (1R,6R)-6-Hydroxy-2-succinylcyclohexa-2,4-diene-1-carboxylate <=> 2-Succinylbenzoate. 2-Succinylbenzoate + H2O <=> (1R,6R)-6-Hydroxy-2-succinylcyclohexa-2,4-diene-1-carboxylate (R04031, EC 4.2.1.113). Catalysed by o-succinylbenzoate synthase: N7E81_08810.
Step 5: 2-Succinylbenzoate <=> 2-Succinylbenzoyl-CoA. ATP + 2-Succinylbenzoate + CoA <=> AMP + Diphosphate + 2-Succinylbenzoyl-CoA (R04030, EC 6.2.1.26). Catalysed by o-succinylbenzoate---CoA ligase: N7E81_18405.
Step 6: 2-Succinylbenzoyl-CoA <=> 1,4-Dihydroxy-2-naphthoyl-CoA. 2-Succinylbenzoyl-CoA <=> 1,4-Dihydroxy-2-naphthoyl-CoA + H2O (R07263, EC 4.1.3.36). Catalysed by naphthoate synthase: menB (N7E81_16410).
Step 7: 1,4-Dihydroxy-2-naphthoyl-CoA <=> 1,4-Dihydroxy-2-naphthoate. 1,4-Dihydroxy-2-naphthoyl-CoA + H2O <=> 1,4-Dihydroxy-2-naphthoate + CoA (R07262, EC 3.1.2.28). Catalysed by 1,4-dihydroxy-2-naphthoyl-CoA hydrolase: N7E81_16390.
Step 8: 1,4-Dihydroxy-2-naphthoate + all-trans-Polyprenyl diphosphate <=> Demethylmenaquinol. all-trans-Polyprenyl diphosphate + 1,4-Dihydroxy-2-naphthoate <=> Demethylmenaquinol + Diphosphate + CO2 (R10757, EC 2.5.1.74). Catalysed by 1,4-dihydroxy-2-naphthoate polyprenyltransferase: N7E81_01290.
Step 9: Demethylmenaquinol <=> Menaquinol. Demethylmenaquinol + S-Adenosyl-L-methionine <=> Menaquinol + S-Adenosyl-L-homocysteine (R09736, EC 2.1.1.163). Catalysed by demethylmenaquinone methyltransferase / 2-methoxy-6-polyprenyl-1,4-benzoquinol methylase: ubiE (N7E81_02790).

## Reaction sequence 12 (genes listed for only part of it)
Step 1: L-Glutamyl-tRNA(Glu) <=> (S)-4-Amino-5-oxopentanoate. Reaction R04109 (hemA), as in step 2 of reaction sequence 3.
Step 2: (S)-4-Amino-5-oxopentanoate <=> 5-Aminolevulinate. Reaction R02272 (hemL), as in step 3 of reaction sequence 3.
Step 3: 5-Aminolevulinate <=> Porphobilinogen. Reaction R00036 (hemB), as in step 4 of reaction sequence 3.
Step 4: Porphobilinogen <=> Hydroxymethylbilane. Reaction R00084 (hemC), as in step 5 of reaction sequence 3.
Step 5: Hydroxymethylbilane <=> Uroporphyrinogen III. Reaction R03165 (N7E81_03455), as in step 6 of reaction sequence 3.
Step 6: Uroporphyrinogen III <=> Precorrin 2. 2 S-Adenosyl-L-methionine + Uroporphyrinogen III <=> 2 S-Adenosyl-L-homocysteine + Precorrin 2 (R03194, EC 2.1.1.107). Catalysed by uroporphyrin-III C-methyltransferase: cobA (N7E81_04515).
Step 7: Precorrin 2 <=> Sirohydrochlorin. Precorrin 2 + NAD+ <=> Sirohydrochlorin + NADH + H+ (R03947, EC 1.3.1.76). Catalysed by precorrin-2 dehydrogenase: N7E81_04520.
Step 8: Sirohydrochlorin <=> Siroheme. Reaction R02864. No gene is listed for this step.

## Reaction sequence 13 (genes listed for only part of it)
Step 1: Phosphoenolpyruvate + D-Erythrose 4-phosphate <=> 2-Dehydro-3-deoxy-D-arabino-heptonate 7-phosphate. Reaction R01826. No gene is listed for this step.
Step 2: 2-Dehydro-3-deoxy-D-arabino-heptonate 7-phosphate <=> 3-Dehydroquinate. 2-Dehydro-3-deoxy-D-arabino-heptonate 7-phosphate <=> 3-Dehydroquinate + Orthophosphate (R03083, EC 4.2.3.4). Catalysed by 3-dehydroquinate synthase: aroB (N7E81_17835).
Step 3: 3-Dehydroquinate <=> 3-Dehydroshikimate. 3-Dehydroquinate <=> 3-Dehydroshikimate + H2O (R03084, EC 4.2.1.10). Catalysed by 3-dehydroquinate dehydratase II: aroQ (N7E81_01070).
Step 4: 3-Dehydroshikimate <=> Shikimate. Reaction R02413. No gene is listed for this step.
Step 5: Shikimate <=> Shikimate 3-phosphate. ATP + Shikimate <=> ADP + Shikimate 3-phosphate (R02412, EC 2.7.1.71). Catalysed by shikimate kinase: N7E81_06120.
Step 6: Shikimate 3-phosphate <=> 5-O-(1-Carboxyvinyl)-3-phosphoshikimate. Phosphoenolpyruvate + Shikimate 3-phosphate <=> Orthophosphate + 5-O-(1-Carboxyvinyl)-3-phosphoshikimate (R03460, EC 2.5.1.19). Catalysed by 3-phosphoshikimate 1-carboxyvinyltransferase: N7E81_17850.
Step 7: 5-O-(1-Carboxyvinyl)-3-phosphoshikimate <=> Chorismate. 5-O-(1-Carboxyvinyl)-3-phosphoshikimate <=> Chorismate + Orthophosphate (R01714, EC 4.2.3.5). Catalysed by chorismate synthase: aroC (N7E81_04250).

## Reaction sequence 14 (genes listed for only part of it)
Step 1: Acetyl-CoA + Oxaloacetate <=> Citrate. Citrate + CoA <=> Acetyl-CoA + H2O + Oxaloacetate (R00351, EC 2.3.3.1). Catalysed by citrate synthase: N7E81_15840.
Step 2: Citrate <=> cis-Aconitate. Citrate <=> cis-Aconitate + H2O (R01325, EC 4.2.1.3). Catalysed by aconitate hydratase 2 / 2-methylisocitrate dehydratase: N7E81_09655; aconitate hydratase A / 2-methylisocitrate dehydratase: N7E81_09660.
Step 3: cis-Aconitate <=> Isocitrate. Isocitrate <=> cis-Aconitate + H2O (R01900, EC 4.2.1.3). Catalysed by aconitate hydratase 2 / 2-methylisocitrate dehydratase: N7E81_09655; aconitate hydratase A / 2-methylisocitrate dehydratase: N7E81_09660.
Step 4: Isocitrate <=> Glyoxylate. Reaction R00479. No gene is listed for this step.
Step 5: Acetyl-CoA + Glyoxylate => (S)-Malate. Reaction R00472 or R00473 then R10612. No gene is listed for this step.
Step 6: (S)-Malate <=> Oxaloacetate. (S)-Malate + NAD+ <=> Oxaloacetate + NADH + H+ (R00342, EC 1.1.1.37). Catalysed by malate dehydrogenase: N7E81_18030.

## Reaction sequence 15 (genes listed for only part of it)
Step 1: L-Valine <=> 3-Methyl-2-oxobutanoic acid. Reaction R01214 (N7E81_11560, N7E81_17935), as in step 5 of reaction sequence 1.
Step 2: 3-Methyl-2-oxobutanoic acid <=> 2-Dehydropantoate. 5,10-Methylenetetrahydrofolate + 3-Methyl-2-oxobutanoic acid + H2O <=> Tetrahydrofolate + 2-Dehydropantoate (R01226, EC 2.1.2.11). Catalysed by 3-methyl-2-oxobutanoate hydroxymethyltransferase: panB (N7E81_08455).
Step 3: 2-Dehydropantoate <=> (R)-Pantoate. Reaction R02472. No gene is listed for this step.
Step 4: New starting compound: L-Aspartate <=> beta-Alanine. L-Aspartate <=> beta-Alanine + CO2 (R00489, EC 4.1.1.11). Catalysed by aspartate 1-decarboxylase: N7E81_06400.
Step 5: (R)-Pantoate + beta-Alanine <=> Pantothenate. ATP + (R)-Pantoate + beta-Alanine <=> AMP + Diphosphate + Pantothenate (R02473, EC 6.3.2.1). Catalysed by pantoate--beta-alanine ligase: panC (N7E81_06515).

## Reaction sequence 16 (genes listed for only part of it)
Step 1: Ammonia <=> L-Glutamine. ATP + L-Glutamate + Ammonia <=> ADP + Orthophosphate + L-Glutamine (R00253, EC 6.3.1.2). Catalysed by glutamine synthetase: N7E81_06385, N7E81_15280.
Step 2: L-Glutamine <=> Carbamoyl phosphate. 2 ATP + L-Glutamine + HCO3- + H2O <=> 2 ADP + Orthophosphate + L-Glutamate + Carbamoyl phosphate (R00575, EC 6.3.5.5). Catalysed by carbamoyl-phosphate synthase small subunit: carA (N7E81_08740).
Step 3: Carbamoyl phosphate <=> L-Citrulline. Reaction R01398. No gene is listed for this step.
Step 4: L-Citrulline <=> N-(L-Arginino)succinate. ATP + L-Citrulline + L-Aspartate <=> AMP + Diphosphate + N-(L-Arginino)succinate (R01954, EC 6.3.4.5). Catalysed by argininosuccinate synthase: argG (N7E81_15415).
Step 5: N-(L-Arginino)succinate <=> L-Arginine. N-(L-Arginino)succinate <=> Fumarate + L-Arginine (R01086, EC 4.3.2.1). Catalysed by argininosuccinate lyase: argH (N7E81_15380).
Step 6: L-Arginine <=> CO2 + Ammonia. Reaction R13308. No gene is listed for this step.

## Reaction sequence 17
Step 1: Chorismate <=> Prephenate (R01715, EC 5.4.99.5). Catalysed by chorismate mutase: N7E81_12665.
Step 2: Prephenate <=> Phenylpyruvate. Prephenate <=> Phenylpyruvate + H2O + CO2 (R01373, EC 4.2.1.51). Catalysed by prephenate dehydratase: N7E81_12650.
Step 3: Phenylpyruvate <=> L-Phenylalanine. L-Phenylalanine + 2-Oxoglutarate <=> Phenylpyruvate + L-Glutamate (R00694, EC 2.6.1.1, 2.6.1.9). Catalysed by aspartate aminotransferase: N7E81_13315; histidinol-phosphate aminotransferase: hisC.

## Reaction sequence 18 (genes listed for only part of it)
Step 1: Lycopene <=> gamma-Carotene. Reaction R05341. No gene is listed for this step.
Step 2: gamma-Carotene <=> beta-Carotene. Reaction R03824. No gene is listed for this step.
Step 3: beta-Carotene <=> beta-Cryptoxanthin. beta-Carotene + 2 Reduced ferredoxin + H+ + Oxygen <=> beta-Cryptoxanthin + 2 Oxidized ferredoxin + H2O (R07558, EC 1.14.15.24). Catalysed by beta-carotene 3-hydroxylase: N7E81_12845.
Step 4: beta-Cryptoxanthin <=> Zeaxanthin. beta-Cryptoxanthin + 2 Reduced ferredoxin + H+ + Oxygen <=> Zeaxanthin + 2 Oxidized ferredoxin + H2O (R07559, EC 1.14.15.24). Catalysed by beta-carotene 3-hydroxylase: N7E81_12845.

## Further reactions
  OPC8-CoA <=> trans-2-Enoyl-OPC8-CoA. OPC8-CoA + FAD <=> trans-2-Enoyl-OPC8-CoA + FADH2 (R07888, EC 1.3.3.6). Catalysed by acyl-CoA oxidase: N7E81_14185.
  3-Oxo-OPC8-CoA <=> OPC6-CoA. OPC6-CoA + Acetyl-CoA <=> CoA + 3-Oxo-OPC8-CoA (R07891, EC 2.3.1.16). Catalysed by acetyl-CoA acyltransferase: N7E81_04825.
  OPC6-CoA <=> trans-2-Enoyl-OPC6-CoA. OPC6-CoA + FAD <=> trans-2-Enoyl-OPC6-CoA + FADH2 (R07892, EC 1.3.3.6). Catalysed by acyl-CoA oxidase: N7E81_14185.
  3-Oxo-OPC6-CoA <=> OPC4-CoA. OPC4-CoA + Acetyl-CoA <=> CoA + 3-Oxo-OPC6-CoA (R07895, EC 2.3.1.16). Catalysed by acetyl-CoA acyltransferase: N7E81_04825.
  OPC4-CoA <=> trans-2-Enoyl-OPC4-CoA. OPC4-CoA + FAD <=> trans-2-Enoyl-OPC4-CoA + FADH2 (R07896, EC 1.3.3.6). Catalysed by acyl-CoA oxidase: N7E81_14185.
  3-Oxo-OPC4-CoA <=> (+)-7-Isojasmonic acid CoA. (+)-7-Isojasmonic acid CoA + Acetyl-CoA <=> CoA + 3-Oxo-OPC4-CoA (R07899, EC 2.3.1.16). Catalysed by acetyl-CoA acyltransferase: N7E81_04825.
  15-cis-Phytoene <=> all-trans-Phytofluene. 15-cis-Phytoene + Acceptor <=> all-trans-Phytofluene + Reduced acceptor (R09692, EC 1.3.99.28, 1.3.99.29, 1.3.99.31). Catalysed by phytoene desaturase: crtI (N7E81_12865).
  all-trans-Phytofluene <=> all-trans-zeta-Carotene. all-trans-Phytofluene + Acceptor <=> all-trans-zeta-Carotene + Reduced acceptor (R04787, EC 1.3.99.28, 1.3.99.29, 1.3.99.31). Catalysed by phytoene desaturase: crtI.
  all-trans-zeta-Carotene <=> all-trans-Neurosporene. all-trans-zeta-Carotene + Reduced acceptor + Oxygen <=> all-trans-Neurosporene + 2 H2O + Acceptor (R04798, EC 1.3.99.26, 1.3.99.28, 1.3.99.31). Catalysed by phytoene desaturase: crtI.
  all-trans-Neurosporene <=> Lycopene. all-trans-Neurosporene + Reduced acceptor + Oxygen <=> Lycopene + Acceptor + 2 H2O (R04800, EC 1.3.99.26, 1.3.99.31). Catalysed by phytoene desaturase: crtI.
  Acetyl-CoA <=> Acetoacetyl-CoA. 2 Acetyl-CoA <=> CoA + Acetoacetyl-CoA (R00238, EC 2.3.1.16, 2.3.1.9). Catalysed by acetyl-CoA C-acetyltransferase: N7E81_08840; acetyl-CoA acyltransferase: N7E81_04825.
  Hydrogen peroxide <=> Oxygen. 2 Hydrogen peroxide <=> Oxygen + 2 H2O (R00009, EC 1.11.1.6). Catalysed by catalase: N7E81_17340.
  Glycine <=> L-Serine. 5,10-Methylenetetrahydrofolate + Glycine + H2O <=> Tetrahydrofolate + L-Serine (R00945, EC 2.1.2.1). Catalysed by glycine hydroxymethyltransferase: N7E81_06755.
  Glycine <=> Ammonia. Glycine + Tetrahydrofolate + NAD+ <=> 5,10-Methylenetetrahydrofolate + Ammonia + CO2 + NADH + H+ (R01221, EC 1.4.1.27). Catalysed by glycine cleavage system P protein (glycine dehydrogenase): gcvP (N7E81_00680); dihydrolipoyl dehydrogenase: lpdA (N7E81_06610), N7E81_09750, lpdA (N7E81_11255); glycine cleavage system T protein (aminomethyltransferase): gcvT (N7E81_07350); glycine cleavage system H protein: gcvH (N7E81_05100).
  2,5-Diamino-6-(5-phospho-D-ribosylamino)pyrimidin-4(3H)-one <=> 5-Amino-6-(5'-phosphoribosylamino)uracil. 2,5-Diamino-6-(5-phospho-D-ribosylamino)pyrimidin-4(3H)-one + H2O <=> 5-Amino-6-(5'-phosphoribosylamino)uracil + Ammonia (R03459, EC 3.5.4.26). Catalysed by diaminohydroxyphosphoribosylaminopyrimidine deaminase / 5-amino-6-(5-phosphoribosylamino)uracil reductase: ribD (N7E81_06655).
  5-Amino-6-(5'-phosphoribosylamino)uracil <=> 5-Amino-6-(5'-phospho-D-ribitylamino)uracil. 5-Amino-6-(5'-phospho-D-ribitylamino)uracil + NADP+ <=> 5-Amino-6-(5'-phosphoribosylamino)uracil + NADPH + H+ (R03458, EC 1.1.1.193). Catalysed by diaminohydroxyphosphoribosylaminopyrimidine deaminase / 5-amino-6-(5-phosphoribosylamino)uracil reductase: ribD.
  5-Amino-6-(1-D-ribitylamino)uracil + L-3,4-Dihydroxybutan-2-one 4-phosphate <=> 6,7-Dimethyl-8-(D-ribityl)lumazine. 5-Amino-6-(1-D-ribitylamino)uracil + L-3,4-Dihydroxybutan-2-one 4-phosphate <=> 6,7-Dimethyl-8-(D-ribityl)lumazine + 2 H2O + Orthophosphate (R04457, EC 2.5.1.78). Catalysed by 6,7-dimethyl-8-ribityllumazine synthase: ribH (N7E81_05250).
  6,7-Dimethyl-8-(D-ribityl)lumazine <=> Riboflavin. 2 6,7-Dimethyl-8-(D-ribityl)lumazine <=> Riboflavin + 5-Amino-6-(1-D-ribitylamino)uracil (R00066, EC 2.5.1.9). Catalysed by riboflavin synthase: N7E81_18340.
  Riboflavin <=> FMN. ATP + Riboflavin <=> ADP + FMN (R00549, EC 2.7.1.26). Catalysed by riboflavin kinase / FMN adenylyltransferase: N7E81_03095.
  FMN <=> FAD. ATP + FMN <=> Diphosphate + FAD (R00161, EC 2.7.7.2). Catalysed by riboflavin kinase / FMN adenylyltransferase: N7E81_03095.
  2-Methoxy-6-all-trans-polyprenyl-1,4-benzoquinol <=> 5-Methoxy-2-methyl-3-(all-trans-polyprenyl)benzene-1,4-diol. S-Adenosyl-L-methionine + 2-Methoxy-6-all-trans-polyprenyl-1,4-benzoquinol <=> S-Adenosyl-L-homocysteine + 5-Methoxy-2-methyl-3-(all-trans-polyprenyl)benzene-1,4-diol (R09737, EC 2.1.1.201). Catalysed by demethylmenaquinone methyltransferase / 2-methoxy-6-polyprenyl-1,4-benzoquinol methylase: ubiE.
  D-Fructose 6-phosphate <=> D-Mannose 6-phosphate. D-Mannose 6-phosphate <=> D-Fructose 6-phosphate (R00772, EC 5.3.1.8). Catalysed by mannose-6-phosphate isomerase: manA (N7E81_18560).
  D-Mannose 6-phosphate <=> D-Mannose 1-phosphate (R01818, EC 5.4.2.8). Catalysed by phosphomannomutase: glmM (N7E81_04480), glmM (N7E81_09385).
  D-Mannose 1-phosphate <=> GDP-mannose. GTP + D-Mannose 1-phosphate <=> Diphosphate + GDP-mannose (R00885, EC 2.7.7.13). Catalysed by mannose-1-phosphate guanylyltransferase: N7E81_05630.
  Anthraniloyl-CoA <=> 2-Methylquinolin-4-ol. Anthraniloyl-CoA + 2 Malonyl-CoA <=> 2-Methylquinolin-4-ol + 3 CO2 + 3 CoA (R12049, EC 2.3.1.-). Catalysed by acyl carrier protein: N7E81_09845.
  Indoleglycerol phosphate <=> Indole. Indoleglycerol phosphate <=> Indole + D-Glyceraldehyde 3-phosphate (R02340, EC 4.2.1.20). Catalysed by tryptophan synthase alpha chain: trpA; tryptophan synthase beta chain: trpB.
  L-Methionine <=> S-Adenosyl-L-methionine. Orthophosphate + Diphosphate + S-Adenosyl-L-methionine <=> ATP + L-Methionine + H2O (R00177, EC 2.5.1.6). Catalysed by S-adenosylmethionine synthetase: metK (N7E81_03620).
  Phosphoenolpyruvate <=> 3-Phosphonopyruvate (R00661, EC 5.4.2.9). Catalysed by phosphoenolpyruvate phosphomutase / 2-hydroxyethylphosphonate cytidylyltransferase: aepX (N7E81_15220).
  3-Phosphonopyruvate <=> Phosphonoacetaldehyde. 3-Phosphonopyruvate <=> Phosphonoacetaldehyde + CO2 (R04053, EC 4.1.1.82). Catalysed by phosphonopyruvate decarboxylase: aepY (N7E81_15225).
  2-Hydroxyethylphosphonate <=> Cytidine 5'-{[hydroxy(2-hydroxyethyl)phosphonoyl]phosphate}. 2-Hydroxyethylphosphonate + CTP <=> Cytidine 5'-{[hydroxy(2-hydroxyethyl)phosphonoyl]phosphate} + Diphosphate (R12498, EC 2.7.7.104). Catalysed by phosphoenolpyruvate phosphomutase / 2-hydroxyethylphosphonate cytidylyltransferase: aepX.
  L-Tryptophan <=> Tryptamine. L-Tryptophan <=> Tryptamine + CO2 (R00685, EC 4.1.1.105, 4.1.1.28). Catalysed by aromatic-L-amino-acid/L-tryptophan decarboxylase: N7E81_11465.
  ADP-glucose <=> Amylose. ADP-glucose + Amylose <=> ADP + Amylose (R02421, EC 2.4.1.21). Catalysed by starch synthase: N7E81_06510.
  Amylose <=> Starch (R02110, EC 2.4.1.18). Catalysed by 1,4-alpha-glucan branching enzyme: N7E81_01255.
  alpha-Carotene <=> Zeinoxanthin. alpha-Carotene + 2 Reduced ferredoxin + H+ + Oxygen <=> Zeinoxanthin + 2 Oxidized ferredoxin + H2O (R07530, EC 1.14.15.24). Catalysed by beta-carotene 3-hydroxylase: N7E81_12845.

Name of this pathway: Biosynthesis of secondary metabolites - Reichenbachiella carrageenanivorans
KEGG pathway rcg01110
Class: Pathway map
